SRR9274978.asm1 (Gibbons-Lab/2021_microbiome_course_data): Purine and Pyrimidine Biosynthesis
Organism: an organism or community that the file does not name
29 reactions and 31 genes.
The model file names no subsystems; reactions are grouped by the subsystem or pathway that their identifiers have in BiGG, VMH, KEGG or MetaCyc, so a group may be only a fragment of its pathway.

reaction | equation | compartment | EC | gene rule | PMID
Adenylosuccinate synthase | L-Aspartate + GTP + IMP -> N6-(1,2-Dicarboxyethyl)-AMP + GDP + 2 H+ + Phosphate | cytosol | 6.3.4.4 | k141_104_72 | -
Adenylsuccinate lyase | N6-(1,2-Dicarboxyethyl)-AMP <-> AMP + Fumarate | cytosol | 4.3.2.2 | k141_100_33 or k141_108_206 | -
Adenylosuccinate lyase | (S)-2-[5-Amino-1-(5-phospho-D-ribosyl)imidazole-4-carboxamido]succinate <-> 5-Amino-1-(5-Phospho-D-ribosyl)imidazole-4-carboxamide + Fumarate | cytosol | 4.3.2.2 | k141_100_33 or k141_108_206 | -
Phosphoribosylaminoimidazolecarboxamide formyltransferase | 10-Formyltetrahydrofolate + 5-Amino-1-(5-Phospho-D-ribosyl)imidazole-4-carboxamide <-> 5-Formamido-1-(5-phospho-D-ribosyl)imidazole-4-carboxamide + 5,6,7,8-Tetrahydrofolate | cytosol | 2.1.2.3 | k141_108_485 | -
IMP cyclohydrolase | H2O + IMP <-> 5-Formamido-1-(5-phospho-D-ribosyl)imidazole-4-carboxamide | cytosol | 2.1.2.3, 3.5.4.10 | k141_108_485 | -
Phosphoribosylglycinamide formyltransferase | 10-Formyltetrahydrofolate + N1-(5-Phospho-D-ribosyl)glycinamide <-> N2-Formyl-N1-(5-phospho-D-ribosyl)glycinamide + H+ + 5,6,7,8-Tetrahydrofolate | cytosol | 2.1.2.2 | k141_108_169 or k141_108_170 or k141_108_176 | -
Phosphoribosylformylglycinamidine synthase | ATP + N2-Formyl-N1-(5-phospho-D-ribosyl)glycinamide + L-Glutamine + H2O -> ADP + 2-(Formamido)-N1-(5-phospho-D-ribosyl)acetamidine + L-Glutamate + 2 H+ + Phosphate | cytosol | 6.3.5.3 | k141_108_174 | -
Phosphoribosylaminoimidazole synthase | ATP + 2-(Formamido)-N1-(5-phospho-D-ribosyl)acetamidine -> ADP + 5-amino-1-(5-phospho-D-ribosyl)imidazole + H+ + Phosphate | cytosol | 6.3.3.1 | k141_108_169 or k141_108_170 | -
Phosphoribosylaminoimidazole carboxylase | 5-amino-1-(5-phospho-D-ribosyl)imidazole + ATP + Bicarbonate -> 5-phosphoribosyl-5-carboxyaminoimidazole + ADP + H+ + Phosphate | cytosol | 6.3.4.18 | k141_108_165 or k141_108_166 | -
Phosphoribosylaminoimidazole carboxylase (mutase rxn) | 5-amino-1-(5-phospho-D-ribosyl)imidazole-4-carboxylate <-> 5-phosphoribosyl-5-carboxyaminoimidazole | cytosol | 5.4.99.18 | k141_108_165 | -
Fumarate dependent DHORD | (S)-Dihydroorotate + Fumarate -> Orotate + Succinate | cytosol | 1.3.98.1 | k141_103_39 | -
Orotate phosphoribosyltransferase | Orotidine 5'-phosphate + Diphosphate <-> Orotate + 5-Phospho-alpha-D-ribose 1-diphosphate | cytosol | 2.4.2.10 | k141_108_440 | -
Glutamine phosphoribosyldiphosphate amidotransferase | L-Glutamine + H2O + 5-Phospho-alpha-D-ribose 1-diphosphate -> L-Glutamate + Diphosphate + 5-Phospho-beta-D-ribosylamine | cytosol | 2.4.2.14 | k141_108_171 | -
Phosphoribosylglycinamide synthase | ATP + Glycine + 5-Phospho-beta-D-ribosylamine <-> ADP + N1-(5-Phospho-D-ribosyl)glycinamide + H+ + Phosphate | cytosol | 6.3.4.13 | k141_108_169 or k141_108_170 | -
GAR transformylase-T | ATP + Formate + N1-(5-Phospho-D-ribosyl)glycinamide -> ADP + N2-Formyl-N1-(5-phospho-D-ribosyl)glycinamide + H+ + Phosphate | cytosol | 2.1.2.- | k141_108_176 | -
Aspartate carbamoyltransferase | L-Aspartate + Carbamoyl phosphate -> N-Carbamoyl-L-aspartate + H+ + Phosphate | cytosol | 2.1.3.2 | k141_108_187 or k141_108_434 | -
Dihydroorotase | (S)-Dihydroorotate + H2O <-> N-Carbamoyl-L-aspartate + H+ | cytosol | 3.5.2.3 | k141_108_434 or k141_108_436 | -
CTP synthase (glutamine) | ATP + L-Glutamine + H2O + UTP -> ADP + CTP + L-Glutamate + 2 H+ + Phosphate | cytosol | 6.3.4.2 | k141_108_381 | -
Dihydoorotic acid dehydrogenase (quinone8) | (S)-Dihydroorotate + Ubiquinone-8 -> Orotate + Ubiquinol-8 | cytosol | - | k141_103_39 or k141_108_439 | -
Dihydroorotic acid (menaquinone-8) | (S)-Dihydroorotate + Menaquinone 8 -> Menaquinol 8 + Orotate | cytosol | - | k141_103_39 or k141_108_439 or (k141_108_438 and k141_108_439) | -
Dihydoorotic acid dehydrogenase  irreversible | (S)-Dihydroorotate + O2 -> Hydrogen peroxide + Orotate | cytosol | 1.3.99.11 | k141_108_439 | -
IMP dehydrogenase | H2O + IMP + NAD+ -> H+ + NADH + Xanthosine 5'-phosphate | cytosol | 1.1.1.205 | k141_108_100 or k141_108_451 or (k141_108_100 and k141_108_451) | -
GMP synthase | ATP + Ammonium + Xanthosine 5'-phosphate -> AMP + GMP + 2 H+ + Diphosphate | cytosol | 6.3.5.2 | k141_104_230 or k141_108_357 | -
Guanylate kinase  GMPdATP | DATP + GMP <-> DADP + GDP | cytosol | 2.7.4.8 | k141_108_189 | -
GMP synthase | ATP + L-Glutamine + H2O + Xanthosine 5'-phosphate -> AMP + L-Glutamate + GMP + 2 H+ + Diphosphate | cytosol | 6.3.5.2 | k141_104_230 or k141_108_357 | -
Orotidine-5'-phosphate decarboxylase | H+ + Orotidine 5'-phosphate -> CO2 + UMP | cytosol | 4.1.1.23 | k141_108_188 or k141_108_437 or k141_108_440 | -
Phosphoribosylaminoimidazolesuccinocarboxamide synthase | 5-amino-1-(5-phospho-D-ribosyl)imidazole-4-carboxylate + L-Aspartate + ATP -> (S)-2-[5-Amino-1-(5-phospho-D-ribosyl)imidazole-4-carboxamido]succinate + ADP + H+ + Phosphate | cytosol | 6.3.2.6 | k141_108_175 | -
YUMP synthetase | Alpha-D-Ribose 5-phosphate + Uracil <-> H2O + Pseudouridine 5 phosphate | cytosol | - | k141_108_126 or k141_108_3 or k141_108_488 or (k141_100_261 and k141_108_488) | -
MNXR70450 | H2O + NAD+ + Uracil <-> Barbiturate + H+ + NADH | cytosol | - | - | -